# Endothelial lipase (gene LIPG, UniProt Q9Y5X9, HMDBP00239, locus 18q21.1); also called EDL, EL, Endothelial cell-derived lipase (part 3 of 28)

Organism: Homo sapiens

## Associated metabolites
TG(14:0/22:0/22:6(4Z,7Z,10Z,13Z,16Z,19Z)); TG(14:0/22:0/O-18:0); TG(14:0/24:0/14:0); TG(14:0/24:0/15:0); TG(14:0/24:0/16:0); TG(14:0/24:0/18:0); TG(14:0/24:0/20:0); TG(14:0/24:0/22:0); TG(14:0/24:0/24:0); TG(14:0/24:0/14:1(9Z)); TG(14:0/24:0/16:1(9Z)); TG(14:0/24:0/18:1(11Z)); TG(14:0/24:0/18:1(9Z)); TG(14:0/24:0/20:1(11Z)); TG(14:0/24:0/20:3(5Z,8Z,11Z)); TG(14:0/24:0/22:1(13Z)); TG(14:0/24:0/24:1(15Z)); TG(14:0/24:0/18:2(9Z,12Z)); TG(14:0/24:0/18:3(6Z,9Z,12Z)); TG(14:0/24:0/20:2n6); TG(14:0/24:0/20:3n6); TG(14:0/24:0/20:4(5Z,8Z,11Z,14Z)); TG(14:0/24:0/22:2(13Z,16Z)); TG(14:0/24:0/22:4(7Z,10Z,13Z,16Z)); TG(14:0/24:0/22:5(4Z,7Z,10Z,13Z,16Z)); TG(14:0/24:0/18:3(9Z,12Z,15Z)); TG(14:0/24:0/18:4(6Z,9Z,12Z,15Z)); TG(14:0/24:0/20:4(8Z,11Z,14Z,17Z)); TG(14:0/24:0/20:5(5Z,8Z,11Z,14Z,17Z)); TG(14:0/24:0/22:5(7Z,10Z,13Z,16Z,19Z)); TG(14:0/24:0/22:6(4Z,7Z,10Z,13Z,16Z,19Z)); TG(14:0/24:0/O-18:0); TG(14:0/14:1(9Z)/14:0); TG(14:0/14:1(9Z)/15:0); TG(14:0/14:1(9Z)/16:0); TG(14:0/14:1(9Z)/18:0); TG(14:0/14:1(9Z)/20:0); TG(14:0/14:1(9Z)/22:0); TG(14:0/14:1(9Z)/24:0); TG(14:0/14:1(9Z)/14:1(9Z)); TG(14:0/14:1(9Z)/16:1(9Z)); TG(14:0/14:1(9Z)/18:1(11Z)); TG(14:0/14:1(9Z)/18:1(9Z)); TG(14:0/14:1(9Z)/20:1(11Z)); TG(14:0/14:1(9Z)/20:3(5Z,8Z,11Z)); TG(14:0/14:1(9Z)/22:1(13Z)); TG(14:0/14:1(9Z)/24:1(15Z)); TG(14:0/14:1(9Z)/18:2(9Z,12Z)); TG(14:0/14:1(9Z)/18:3(6Z,9Z,12Z)); TG(14:0/14:1(9Z)/20:2n6); TG(14:0/14:1(9Z)/20:3n6); TG(14:0/14:1(9Z)/20:4(5Z,8Z,11Z,14Z)); TG(14:0/14:1(9Z)/22:2(13Z,16Z)); TG(14:0/14:1(9Z)/22:4(7Z,10Z,13Z,16Z)); TG(14:0/14:1(9Z)/22:5(4Z,7Z,10Z,13Z,16Z)); TG(14:0/14:1(9Z)/18:3(9Z,12Z,15Z)); TG(14:0/14:1(9Z)/18:4(6Z,9Z,12Z,15Z)); TG(14:0/14:1(9Z)/20:4(8Z,11Z,14Z,17Z)); TG(14:0/14:1(9Z)/20:5(5Z,8Z,11Z,14Z,17Z)); TG(14:0/14:1(9Z)/22:5(7Z,10Z,13Z,16Z,19Z)); TG(14:0/14:1(9Z)/22:6(4Z,7Z,10Z,13Z,16Z,19Z)); TG(14:0/14:1(9Z)/O-18:0); TG(14:0/16:1(9Z)/14:0); TG(14:0/16:1(9Z)/15:0); TG(14:0/16:1(9Z)/16:0); TG(14:0/16:1(9Z)/18:0); TG(14:0/16:1(9Z)/20:0); TG(14:0/16:1(9Z)/22:0); TG(14:0/16:1(9Z)/24:0); TG(14:0/16:1(9Z)/14:1(9Z)); TG(14:0/16:1(9Z)/16:1(9Z)); TG(14:0/16:1(9Z)/18:1(11Z)); TG(14:0/16:1(9Z)/18:1(9Z)); TG(14:0/16:1(9Z)/20:1(11Z)); TG(14:0/16:1(9Z)/20:3(5Z,8Z,11Z)); TG(14:0/16:1(9Z)/22:1(13Z)); TG(14:0/16:1(9Z)/24:1(15Z)); TG(14:0/16:1(9Z)/18:2(9Z,12Z)); TG(14:0/16:1(9Z)/18:3(6Z,9Z,12Z)); TG(14:0/16:1(9Z)/20:2n6); TG(14:0/16:1(9Z)/20:3n6); TG(14:0/16:1(9Z)/20:4(5Z,8Z,11Z,14Z)); TG(14:0/16:1(9Z)/22:2(13Z,16Z)); TG(14:0/16:1(9Z)/22:4(7Z,10Z,13Z,16Z)); TG(14:0/16:1(9Z)/22:5(4Z,7Z,10Z,13Z,16Z)); TG(14:0/16:1(9Z)/18:3(9Z,12Z,15Z)); TG(14:0/16:1(9Z)/18:4(6Z,9Z,12Z,15Z)); TG(14:0/16:1(9Z)/20:4(8Z,11Z,14Z,17Z)); TG(14:0/16:1(9Z)/20:5(5Z,8Z,11Z,14Z,17Z)); TG(14:0/16:1(9Z)/22:5(7Z,10Z,13Z,16Z,19Z)); TG(14:0/16:1(9Z)/22:6(4Z,7Z,10Z,13Z,16Z,19Z)); TG(14:0/16:1(9Z)/O-18:0); TG(14:0/18:1(11Z)/14:0); TG(14:0/18:1(11Z)/15:0); TG(14:0/18:1(11Z)/16:0); TG(14:0/18:1(11Z)/18:0); TG(14:0/18:1(11Z)/20:0); TG(14:0/18:1(11Z)/22:0); TG(14:0/18:1(11Z)/24:0); TG(14:0/18:1(11Z)/14:1(9Z)); TG(14:0/18:1(11Z)/16:1(9Z)); TG(14:0/18:1(11Z)/18:1(11Z)); TG(14:0/18:1(11Z)/18:1(9Z)); TG(14:0/18:1(11Z)/20:1(11Z)); TG(14:0/18:1(11Z)/20:3(5Z,8Z,11Z)); TG(14:0/18:1(11Z)/22:1(13Z)); TG(14:0/18:1(11Z)/24:1(15Z)); TG(14:0/18:1(11Z)/18:2(9Z,12Z)); TG(14:0/18:1(11Z)/18:3(6Z,9Z,12Z)); TG(14:0/18:1(11Z)/20:2n6); TG(14:0/18:1(11Z)/20:3n6); TG(14:0/18:1(11Z)/20:4(5Z,8Z,11Z,14Z)); TG(14:0/18:1(11Z)/22:2(13Z,16Z)); TG(14:0/18:1(11Z)/22:4(7Z,10Z,13Z,16Z)); TG(14:0/18:1(11Z)/22:5(4Z,7Z,10Z,13Z,16Z)); TG(14:0/18:1(11Z)/18:3(9Z,12Z,15Z)); TG(14:0/18:1(11Z)/18:4(6Z,9Z,12Z,15Z)); TG(14:0/18:1(11Z)/20:4(8Z,11Z,14Z,17Z)); TG(14:0/18:1(11Z)/20:5(5Z,8Z,11Z,14Z,17Z)); TG(14:0/18:1(11Z)/22:5(7Z,10Z,13Z,16Z,19Z)); TG(14:0/18:1(11Z)/22:6(4Z,7Z,10Z,13Z,16Z,19Z)); TG(14:0/18:1(11Z)/O-18:0); TG(14:0/18:1(9Z)/14:0); TG(14:0/18:1(9Z)/15:0); TG(14:0/18:1(9Z)/16:0); TG(14:0/18:1(9Z)/18:0); TG(14:0/18:1(9Z)/20:0); TG(14:0/18:1(9Z)/22:0); TG(14:0/18:1(9Z)/24:0); TG(14:0/18:1(9Z)/14:1(9Z)); TG(14:0/18:1(9Z)/16:1(9Z)); TG(14:0/18:1(9Z)/18:1(11Z)); TG(14:0/18:1(9Z)/18:1(9Z)); TG(14:0/18:1(9Z)/20:1(11Z)); TG(14:0/18:1(9Z)/20:3(5Z,8Z,11Z)); TG(14:0/18:1(9Z)/22:1(13Z)); TG(14:0/18:1(9Z)/24:1(15Z)); TG(14:0/18:1(9Z)/18:2(9Z,12Z)); TG(14:0/18:1(9Z)/18:3(6Z,9Z,12Z)); TG(14:0/18:1(9Z)/20:2n6); TG(14:0/18:1(9Z)/20:3n6); TG(14:0/18:1(9Z)/20:4(5Z,8Z,11Z,14Z)); TG(14:0/18:1(9Z)/22:2(13Z,16Z)); TG(14:0/18:1(9Z)/22:4(7Z,10Z,13Z,16Z)); TG(14:0/18:1(9Z)/22:5(4Z,7Z,10Z,13Z,16Z)); TG(14:0/18:1(9Z)/18:3(9Z,12Z,15Z)); TG(14:0/18:1(9Z)/18:4(6Z,9Z,12Z,15Z)); TG(14:0/18:1(9Z)/20:4(8Z,11Z,14Z,17Z)); TG(14:0/18:1(9Z)/20:5(5Z,8Z,11Z,14Z,17Z)); TG(14:0/18:1(9Z)/22:5(7Z,10Z,13Z,16Z,19Z)); TG(14:0/18:1(9Z)/22:6(4Z,7Z,10Z,13Z,16Z,19Z)); TG(14:0/18:1(9Z)/O-18:0); TG(14:0/20:1(11Z)/14:0); TG(14:0/20:1(11Z)/15:0); TG(14:0/20:1(11Z)/16:0); TG(14:0/20:1(11Z)/18:0); TG(14:0/20:1(11Z)/20:0); TG(14:0/20:1(11Z)/22:0); TG(14:0/20:1(11Z)/24:0); TG(14:0/20:1(11Z)/14:1(9Z)); TG(14:0/20:1(11Z)/16:1(9Z)); TG(14:0/20:1(11Z)/18:1(11Z)); TG(14:0/20:1(11Z)/18:1(9Z)); TG(14:0/20:1(11Z)/20:1(11Z)); TG(14:0/20:1(11Z)/20:3(5Z,8Z,11Z)); TG(14:0/20:1(11Z)/22:1(13Z)); TG(14:0/20:1(11Z)/24:1(15Z)); TG(14:0/20:1(11Z)/18:2(9Z,12Z)); TG(14:0/20:1(11Z)/18:3(6Z,9Z,12Z)); TG(14:0/20:1(11Z)/20:2n6); TG(14:0/20:1(11Z)/20:3n6); TG(14:0/20:1(11Z)/20:4(5Z,8Z,11Z,14Z)); TG(14:0/20:1(11Z)/22:2(13Z,16Z)); TG(14:0/20:1(11Z)/22:4(7Z,10Z,13Z,16Z)); TG(14:0/20:1(11Z)/22:5(4Z,7Z,10Z,13Z,16Z)); TG(14:0/20:1(11Z)/18:3(9Z,12Z,15Z)); TG(14:0/20:1(11Z)/18:4(6Z,9Z,12Z,15Z)); TG(14:0/20:1(11Z)/20:4(8Z,11Z,14Z,17Z)); TG(14:0/20:1(11Z)/20:5(5Z,8Z,11Z,14Z,17Z)); TG(14:0/20:1(11Z)/22:5(7Z,10Z,13Z,16Z,19Z)); TG(14:0/20:1(11Z)/22:6(4Z,7Z,10Z,13Z,16Z,19Z)); TG(14:0/20:1(11Z)/O-18:0); TG(14:0/20:3(5Z,8Z,11Z)/14:0); TG(14:0/20:3(5Z,8Z,11Z)/15:0); TG(14:0/20:3(5Z,8Z,11Z)/16:0); TG(14:0/20:3(5Z,8Z,11Z)/18:0); TG(14:0/20:3(5Z,8Z,11Z)/20:0); TG(14:0/20:3(5Z,8Z,11Z)/22:0); TG(14:0/20:3(5Z,8Z,11Z)/24:0); TG(14:0/20:3(5Z,8Z,11Z)/14:1(9Z)); TG(14:0/20:3(5Z,8Z,11Z)/16:1(9Z)); TG(14:0/20:3(5Z,8Z,11Z)/18:1(11Z)); TG(14:0/20:3(5Z,8Z,11Z)/18:1(9Z)); TG(14:0/20:3(5Z,8Z,11Z)/20:1(11Z)); TG(14:0/20:3(5Z,8Z,11Z)/20:3(5Z,8Z,11Z)); TG(14:0/20:3(5Z,8Z,11Z)/22:1(13Z)); TG(14:0/20:3(5Z,8Z,11Z)/24:1(15Z)); TG(14:0/20:3(5Z,8Z,11Z)/18:2(9Z,12Z)); TG(14:0/20:3(5Z,8Z,11Z)/18:3(6Z,9Z,12Z)); TG(14:0/20:3(5Z,8Z,11Z)/20:2n6); TG(14:0/20:3(5Z,8Z,11Z)/20:3n6); TG(14:0/20:3(5Z,8Z,11Z)/20:4(5Z,8Z,11Z,14Z)); TG(14:0/20:3(5Z,8Z,11Z)/22:2(13Z,16Z)); TG(14:0/20:3(5Z,8Z,11Z)/22:4(7Z,10Z,13Z,16Z)); TG(14:0/20:3(5Z,8Z,11Z)/22:5(4Z,7Z,10Z,13Z,16Z)); TG(14:0/20:3(5Z,8Z,11Z)/18:3(9Z,12Z,15Z)); TG(14:0/20:3(5Z,8Z,11Z)/18:4(6Z,9Z,12Z,15Z)); TG(14:0/20:3(5Z,8Z,11Z)/20:4(8Z,11Z,14Z,17Z)); TG(14:0/20:3(5Z,8Z,11Z)/20:5(5Z,8Z,11Z,14Z,17Z)); TG(14:0/20:3(5Z,8Z,11Z)/22:5(7Z,10Z,13Z,16Z,19Z)); TG(14:0/20:3(5Z,8Z,11Z)/22:6(4Z,7Z,10Z,13Z,16Z,19Z)); TG(14:0/20:3(5Z,8Z,11Z)/O-18:0); TG(14:0/22:1(13Z)/14:0); TG(14:0/22:1(13Z)/15:0); TG(14:0/22:1(13Z)/16:0); TG(14:0/22:1(13Z)/18:0); TG(14:0/22:1(13Z)/20:0); TG(14:0/22:1(13Z)/22:0); TG(14:0/22:1(13Z)/24:0); TG(14:0/22:1(13Z)/14:1(9Z)); TG(14:0/22:1(13Z)/16:1(9Z)); TG(14:0/22:1(13Z)/18:1(11Z)); TG(14:0/22:1(13Z)/18:1(9Z)); TG(14:0/22:1(13Z)/20:1(11Z)); TG(14:0/22:1(13Z)/20:3(5Z,8Z,11Z)); TG(14:0/22:1(13Z)/22:1(13Z)); TG(14:0/22:1(13Z)/24:1(15Z)); TG(14:0/22:1(13Z)/18:2(9Z,12Z)); TG(14:0/22:1(13Z)/18:3(6Z,9Z,12Z)); TG(14:0/22:1(13Z)/20:2n6); TG(14:0/22:1(13Z)/20:3n6); TG(14:0/22:1(13Z)/20:4(5Z,8Z,11Z,14Z)); TG(14:0/22:1(13Z)/22:2(13Z,16Z)); TG(14:0/22:1(13Z)/22:4(7Z,10Z,13Z,16Z)); TG(14:0/22:1(13Z)/22:5(4Z,7Z,10Z,13Z,16Z)); TG(14:0/22:1(13Z)/18:3(9Z,12Z,15Z)); TG(14:0/22:1(13Z)/18:4(6Z,9Z,12Z,15Z)); TG(14:0/22:1(13Z)/20:4(8Z,11Z,14Z,17Z)); TG(14:0/22:1(13Z)/20:5(5Z,8Z,11Z,14Z,17Z)); TG(14:0/22:1(13Z)/22:5(7Z,10Z,13Z,16Z,19Z)); TG(14:0/22:1(13Z)/22:6(4Z,7Z,10Z,13Z,16Z,19Z)); TG(14:0/22:1(13Z)/O-18:0); TG(14:0/24:1(15Z)/14:0); TG(14:0/24:1(15Z)/15:0); TG(14:0/24:1(15Z)/16:0); TG(14:0/24:1(15Z)/18:0); TG(14:0/24:1(15Z)/20:0); TG(14:0/24:1(15Z)/22:0); TG(14:0/24:1(15Z)/24:0); TG(14:0/24:1(15Z)/14:1(9Z)); TG(14:0/24:1(15Z)/16:1(9Z)); TG(14:0/24:1(15Z)/18:1(11Z)); TG(14:0/24:1(15Z)/18:1(9Z)); TG(14:0/24:1(15Z)/20:1(11Z)); TG(14:0/24:1(15Z)/20:3(5Z,8Z,11Z)); TG(14:0/24:1(15Z)/22:1(13Z)); TG(14:0/24:1(15Z)/24:1(15Z)); TG(14:0/24:1(15Z)/18:2(9Z,12Z)); TG(14:0/24:1(15Z)/18:3(6Z,9Z,12Z)); TG(14:0/24:1(15Z)/20:2n6); TG(14:0/24:1(15Z)/20:3n6); TG(14:0/24:1(15Z)/20:4(5Z,8Z,11Z,14Z)); TG(14:0/24:1(15Z)/22:2(13Z,16Z)); TG(14:0/24:1(15Z)/22:4(7Z,10Z,13Z,16Z)); TG(14:0/24:1(15Z)/22:5(4Z,7Z,10Z,13Z,16Z)); TG(14:0/24:1(15Z)/18:3(9Z,12Z,15Z)); TG(14:0/24:1(15Z)/18:4(6Z,9Z,12Z,15Z)); TG(14:0/24:1(15Z)/20:4(8Z,11Z,14Z,17Z)); TG(14:0/24:1(15Z)/20:5(5Z,8Z,11Z,14Z,17Z)); TG(14:0/24:1(15Z)/22:5(7Z,10Z,13Z,16Z,19Z)); TG(14:0/24:1(15Z)/22:6(4Z,7Z,10Z,13Z,16Z,19Z)); TG(14:0/24:1(15Z)/O-18:0); TG(14:0/18:2(9Z,12Z)/14:0); TG(14:0/18:2(9Z,12Z)/15:0); TG(14:0/18:2(9Z,12Z)/16:0); TG(14:0/18:2(9Z,12Z)/18:0); TG(14:0/18:2(9Z,12Z)/20:0); TG(14:0/18:2(9Z,12Z)/22:0); TG(14:0/18:2(9Z,12Z)/24:0); TG(14:0/18:2(9Z,12Z)/14:1(9Z)); TG(14:0/18:2(9Z,12Z)/16:1(9Z)); TG(14:0/18:2(9Z,12Z)/18:1(11Z)); TG(14:0/18:2(9Z,12Z)/18:1(9Z)); TG(14:0/18:2(9Z,12Z)/20:1(11Z)); TG(14:0/18:2(9Z,12Z)/20:3(5Z,8Z,11Z)); TG(14:0/18:2(9Z,12Z)/22:1(13Z)); TG(14:0/18:2(9Z,12Z)/24:1(15Z)); TG(14:0/18:2(9Z,12Z)/18:2(9Z,12Z)); TG(14:0/18:2(9Z,12Z)/18:3(6Z,9Z,12Z)); TG(14:0/18:2(9Z,12Z)/20:2n6); TG(14:0/18:2(9Z,12Z)/20:3n6); TG(14:0/18:2(9Z,12Z)/20:4(5Z,8Z,11Z,14Z)); TG(14:0/18:2(9Z,12Z)/22:2(13Z,16Z)); TG(14:0/18:2(9Z,12Z)/22:4(7Z,10Z,13Z,16Z)); TG(14:0/18:2(9Z,12Z)/22:5(4Z,7Z,10Z,13Z,16Z)); TG(14:0/18:2(9Z,12Z)/18:3(9Z,12Z,15Z)); TG(14:0/18:2(9Z,12Z)/18:4(6Z,9Z,12Z,15Z)); TG(14:0/18:2(9Z,12Z)/20:4(8Z,11Z,14Z,17Z)); TG(14:0/18:2(9Z,12Z)/20:5(5Z,8Z,11Z,14Z,17Z)); TG(14:0/18:2(9Z,12Z)/22:5(7Z,10Z,13Z,16Z,19Z)); TG(14:0/18:2(9Z,12Z)/22:6(4Z,7Z,10Z,13Z,16Z,19Z)); TG(14:0/18:2(9Z,12Z)/O-18:0); TG(14:0/18:3(6Z,9Z,12Z)/14:0); TG(14:0/18:3(6Z,9Z,12Z)/15:0); TG(14:0/18:3(6Z,9Z,12Z)/16:0); TG(14:0/18:3(6Z,9Z,12Z)/18:0); TG(14:0/18:3(6Z,9Z,12Z)/20:0); TG(14:0/18:3(6Z,9Z,12Z)/22:0); TG(14:0/18:3(6Z,9Z,12Z)/24:0); TG(14:0/18:3(6Z,9Z,12Z)/14:1(9Z)); TG(14:0/18:3(6Z,9Z,12Z)/16:1(9Z)); TG(14:0/18:3(6Z,9Z,12Z)/18:1(11Z)); TG(14:0/18:3(6Z,9Z,12Z)/18:1(9Z)); TG(14:0/18:3(6Z,9Z,12Z)/20:1(11Z)); TG(14:0/18:3(6Z,9Z,12Z)/20:3(5Z,8Z,11Z)); TG(14:0/18:3(6Z,9Z,12Z)/22:1(13Z)); TG(14:0/18:3(6Z,9Z,12Z)/24:1(15Z)); TG(14:0/18:3(6Z,9Z,12Z)/18:2(9Z,12Z)); TG(14:0/18:3(6Z,9Z,12Z)/18:3(6Z,9Z,12Z)); TG(14:0/18:3(6Z,9Z,12Z)/20:2n6); TG(14:0/18:3(6Z,9Z,12Z)/20:3n6); TG(14:0/18:3(6Z,9Z,12Z)/20:4(5Z,8Z,11Z,14Z)); TG(14:0/18:3(6Z,9Z,12Z)/22:2(13Z,16Z)); TG(14:0/18:3(6Z,9Z,12Z)/22:4(7Z,10Z,13Z,16Z)); TG(14:0/18:3(6Z,9Z,12Z)/22:5(4Z,7Z,10Z,13Z,16Z)); TG(14:0/18:3(6Z,9Z,12Z)/18:3(9Z,12Z,15Z)); TG(14:0/18:3(6Z,9Z,12Z)/18:4(6Z,9Z,12Z,15Z)); TG(14:0/18:3(6Z,9Z,12Z)/20:4(8Z,11Z,14Z,17Z)); TG(14:0/18:3(6Z,9Z,12Z)/20:5(5Z,8Z,11Z,14Z,17Z)); TG(14:0/18:3(6Z,9Z,12Z)/22:5(7Z,10Z,13Z,16Z,19Z)); TG(14:0/18:3(6Z,9Z,12Z)/22:6(4Z,7Z,10Z,13Z,16Z,19Z)); TG(14:0/18:3(6Z,9Z,12Z)/O-18:0); TG(14:0/20:2n6/14:0); TG(14:0/20:2n6/15:0); TG(14:0/20:2n6/16:0); TG(14:0/20:2n6/18:0); TG(14:0/20:2n6/20:0); TG(14:0/20:2n6/22:0); TG(14:0/20:2n6/24:0); TG(14:0/20:2n6/14:1(9Z)); TG(14:0/20:2n6/16:1(9Z)); TG(14:0/20:2n6/18:1(11Z)); TG(14:0/20:2n6/18:1(9Z)); TG(14:0/20:2n6/20:1(11Z)); TG(14:0/20:2n6/20:3(5Z,8Z,11Z)); TG(14:0/20:2n6/22:1(13Z)); TG(14:0/20:2n6/24:1(15Z)); TG(14:0/20:2n6/18:2(9Z,12Z)); TG(14:0/20:2n6/18:3(6Z,9Z,12Z)); TG(14:0/20:2n6/20:2n6); TG(14:0/20:2n6/20:3n6); TG(14:0/20:2n6/20:4(5Z,8Z,11Z,14Z)); TG(14:0/20:2n6/22:2(13Z,16Z)); TG(14:0/20:2n6/22:4(7Z,10Z,13Z,16Z)); TG(14:0/20:2n6/22:5(4Z,7Z,10Z,13Z,16Z)); TG(14:0/20:2n6/18:3(9Z,12Z,15Z)); TG(14:0/20:2n6/18:4(6Z,9Z,12Z,15Z)); TG(14:0/20:2n6/20:4(8Z,11Z,14Z,17Z)); TG(14:0/20:2n6/20:5(5Z,8Z,11Z,14Z,17Z)); TG(14:0/20:2n6/22:5(7Z,10Z,13Z,16Z,19Z)); TG(14:0/20:2n6/22:6(4Z,7Z,10Z,13Z,16Z,19Z)); TG(14:0/20:2n6/O-18:0); TG(14:0/20:3n6/14:0); TG(14:0/20:3n6/15:0); TG(14:0/20:3n6/16:0); TG(14:0/20:3n6/18:0); TG(14:0/20:3n6/20:0); TG(14:0/20:3n6/22:0); TG(14:0/20:3n6/24:0); TG(14:0/20:3n6/14:1(9Z)); TG(14:0/20:3n6/16:1(9Z)); TG(14:0/20:3n6/18:1(11Z)); TG(14:0/20:3n6/18:1(9Z)); TG(14:0/20:3n6/20:1(11Z)); TG(14:0/20:3n6/20:3(5Z,8Z,11Z)); TG(14:0/20:3n6/22:1(13Z)); TG(14:0/20:3n6/24:1(15Z)); TG(14:0/20:3n6/18:2(9Z,12Z)); TG(14:0/20:3n6/18:3(6Z,9Z,12Z)); TG(14:0/20:3n6/20:2n6); TG(14:0/20:3n6/20:3n6); TG(14:0/20:3n6/20:4(5Z,8Z,11Z,14Z)); TG(14:0/20:3n6/22:2(13Z,16Z)); TG(14:0/20:3n6/22:4(7Z,10Z,13Z,16Z)); TG(14:0/20:3n6/22:5(4Z,7Z,10Z,13Z,16Z)); TG(14:0/20:3n6/18:3(9Z,12Z,15Z)); TG(14:0/20:3n6/18:4(6Z,9Z,12Z,15Z)); TG(14:0/20:3n6/20:4(8Z,11Z,14Z,17Z)); TG(14:0/20:3n6/20:5(5Z,8Z,11Z,14Z,17Z)); TG(14:0/20:3n6/22:5(7Z,10Z,13Z,16Z,19Z)); TG(14:0/20:3n6/22:6(4Z,7Z,10Z,13Z,16Z,19Z)); TG(14:0/20:3n6/O-18:0); TG(14:0/20:4(5Z,8Z,11Z,14Z)/14:0); TG(14:0/20:4(5Z,8Z,11Z,14Z)/15:0); TG(14:0/20:4(5Z,8Z,11Z,14Z)/16:0); TG(14:0/20:4(5Z,8Z,11Z,14Z)/18:0); TG(14:0/20:4(5Z,8Z,11Z,14Z)/20:0); TG(14:0/20:4(5Z,8Z,11Z,14Z)/22:0); TG(14:0/20:4(5Z,8Z,11Z,14Z)/24:0); TG(14:0/20:4(5Z,8Z,11Z,14Z)/14:1(9Z)); TG(14:0/20:4(5Z,8Z,11Z,14Z)/16:1(9Z)); TG(14:0/20:4(5Z,8Z,11Z,14Z)/18:1(11Z)); TG(14:0/20:4(5Z,8Z,11Z,14Z)/18:1(9Z)); TG(14:0/20:4(5Z,8Z,11Z,14Z)/20:1(11Z)); TG(14:0/20:4(5Z,8Z,11Z,14Z)/20:3(5Z,8Z,11Z)); TG(14:0/20:4(5Z,8Z,11Z,14Z)/22:1(13Z)); TG(14:0/20:4(5Z,8Z,11Z,14Z)/24:1(15Z)); TG(14:0/20:4(5Z,8Z,11Z,14Z)/18:2(9Z,12Z)); TG(14:0/20:4(5Z,8Z,11Z,14Z)/18:3(6Z,9Z,12Z)); TG(14:0/20:4(5Z,8Z,11Z,14Z)/20:2n6); TG(14:0/20:4(5Z,8Z,11Z,14Z)/20:3n6); TG(14:0/20:4(5Z,8Z,11Z,14Z)/20:4(5Z,8Z,11Z,14Z)); TG(14:0/20:4(5Z,8Z,11Z,14Z)/22:2(13Z,16Z)); TG(14:0/20:4(5Z,8Z,11Z,14Z)/22:4(7Z,10Z,13Z,16Z)); TG(14:0/20:4(5Z,8Z,11Z,14Z)/22:5(4Z,7Z,10Z,13Z,16Z)); TG(14:0/20:4(5Z,8Z,11Z,14Z)/18:3(9Z,12Z,15Z)); TG(14:0/20:4(5Z,8Z,11Z,14Z)/18:4(6Z,9Z,12Z,15Z)); TG(14:0/20:4(5Z,8Z,11Z,14Z)/20:4(8Z,11Z,14Z,17Z)); TG(14:0/20:4(5Z,8Z,11Z,14Z)/20:5(5Z,8Z,11Z,14Z,17Z)); TG(14:0/20:4(5Z,8Z,11Z,14Z)/22:5(7Z,10Z,13Z,16Z,19Z)); TG(14:0/20:4(5Z,8Z,11Z,14Z)/22:6(4Z,7Z,10Z,13Z,16Z,19Z)); TG(14:0/20:4(5Z,8Z,11Z,14Z)/O-18:0); TG(14:0/22:2(13Z,16Z)/14:0); TG(14:0/22:2(13Z,16Z)/15:0); TG(14:0/22:2(13Z,16Z)/16:0); TG(14:0/22:2(13Z,16Z)/18:0); TG(14:0/22:2(13Z,16Z)/20:0); TG(14:0/22:2(13Z,16Z)/22:0); TG(14:0/22:2(13Z,16Z)/24:0); TG(14:0/22:2(13Z,16Z)/14:1(9Z)); TG(14:0/22:2(13Z,16Z)/16:1(9Z)); TG(14:0/22:2(13Z,16Z)/18:1(11Z)); TG(14:0/22:2(13Z,16Z)/18:1(9Z)); TG(14:0/22:2(13Z,16Z)/20:1(11Z)); TG(14:0/22:2(13Z,16Z)/20:3(5Z,8Z,11Z)); TG(14:0/22:2(13Z,16Z)/22:1(13Z)); TG(14:0/22:2(13Z,16Z)/24:1(15Z)); TG(14:0/22:2(13Z,16Z)/18:2(9Z,12Z)); TG(14:0/22:2(13Z,16Z)/18:3(6Z,9Z,12Z)); TG(14:0/22:2(13Z,16Z)/20:2n6); TG(14:0/22:2(13Z,16Z)/20:3n6); TG(14:0/22:2(13Z,16Z)/20:4(5Z,8Z,11Z,14Z)); TG(14:0/22:2(13Z,16Z)/22:2(13Z,16Z)); TG(14:0/22:2(13Z,16Z)/22:4(7Z,10Z,13Z,16Z)); TG(14:0/22:2(13Z,16Z)/22:5(4Z,7Z,10Z,13Z,16Z)); TG(14:0/22:2(13Z,16Z)/18:3(9Z,12Z,15Z)); TG(14:0/22:2(13Z,16Z)/18:4(6Z,9Z,12Z,15Z)); TG(14:0/22:2(13Z,16Z)/20:4(8Z,11Z,14Z,17Z)); TG(14:0/22:2(13Z,16Z)/20:5(5Z,8Z,11Z,14Z,17Z)); TG(14:0/22:2(13Z,16Z)/22:5(7Z,10Z,13Z,16Z,19Z)); TG(14:0/22:2(13Z,16Z)/22:6(4Z,7Z,10Z,13Z,16Z,19Z)); TG(14:0/22:2(13Z,16Z)/O-18:0); TG(14:0/22:4(7Z,10Z,13Z,16Z)/14:0); TG(14:0/22:4(7Z,10Z,13Z,16Z)/15:0); TG(14:0/22:4(7Z,10Z,13Z,16Z)/16:0); TG(14:0/22:4(7Z,10Z,13Z,16Z)/18:0); TG(14:0/22:4(7Z,10Z,13Z,16Z)/20:0); TG(14:0/22:4(7Z,10Z,13Z,16Z)/22:0); TG(14:0/22:4(7Z,10Z,13Z,16Z)/24:0); TG(14:0/22:4(7Z,10Z,13Z,16Z)/14:1(9Z)); TG(14:0/22:4(7Z,10Z,13Z,16Z)/16:1(9Z)); TG(14:0/22:4(7Z,10Z,13Z,16Z)/18:1(11Z)); TG(14:0/22:4(7Z,10Z,13Z,16Z)/18:1(9Z)); TG(14:0/22:4(7Z,10Z,13Z,16Z)/20:1(11Z)); TG(14:0/22:4(7Z,10Z,13Z,16Z)/20:3(5Z,8Z,11Z)); TG(14:0/22:4(7Z,10Z,13Z,16Z)/22:1(13Z)); TG(14:0/22:4(7Z,10Z,13Z,16Z)/24:1(15Z)); TG(14:0/22:4(7Z,10Z,13Z,16Z)/18:2(9Z,12Z)); TG(14:0/22:4(7Z,10Z,13Z,16Z)/18:3(6Z,9Z,12Z)); TG(14:0/22:4(7Z,10Z,13Z,16Z)/20:2n6); TG(14:0/22:4(7Z,10Z,13Z,16Z)/20:3n6); TG(14:0/22:4(7Z,10Z,13Z,16Z)/20:4(5Z,8Z,11Z,14Z)); TG(14:0/22:4(7Z,10Z,13Z,16Z)/22:2(13Z,16Z)); TG(14:0/22:4(7Z,10Z,13Z,16Z)/22:4(7Z,10Z,13Z,16Z)); TG(14:0/22:4(7Z,10Z,13Z,16Z)/22:5(4Z,7Z,10Z,13Z,16Z)); TG(14:0/22:4(7Z,10Z,13Z,16Z)/18:3(9Z,12Z,15Z)); TG(14:0/22:4(7Z,10Z,13Z,16Z)/18:4(6Z,9Z,12Z,15Z)); TG(14:0/22:4(7Z,10Z,13Z,16Z)/20:4(8Z,11Z,14Z,17Z)); TG(14:0/22:4(7Z,10Z,13Z,16Z)/20:5(5Z,8Z,11Z,14Z,17Z)); TG(14:0/22:4(7Z,10Z,13Z,16Z)/22:5(7Z,10Z,13Z,16Z,19Z)); TG(14:0/22:4(7Z,10Z,13Z,16Z)/22:6(4Z,7Z,10Z,13Z,16Z,19Z)); TG(14:0/22:4(7Z,10Z,13Z,16Z)/O-18:0); TG(14:0/22:5(4Z,7Z,10Z,13Z,16Z)/14:0); TG(14:0/22:5(4Z,7Z,10Z,13Z,16Z)/15:0); TG(14:0/22:5(4Z,7Z,10Z,13Z,16Z)/16:0); TG(14:0/22:5(4Z,7Z,10Z,13Z,16Z)/18:0); TG(14:0/22:5(4Z,7Z,10Z,13Z,16Z)/20:0); TG(14:0/22:5(4Z,7Z,10Z,13Z,16Z)/22:0); TG(14:0/22:5(4Z,7Z,10Z,13Z,16Z)/24:0); TG(14:0/22:5(4Z,7Z,10Z,13Z,16Z)/14:1(9Z)); TG(14:0/22:5(4Z,7Z,10Z,13Z,16Z)/16:1(9Z)); TG(14:0/22:5(4Z,7Z,10Z,13Z,16Z)/18:1(11Z)); TG(14:0/22:5(4Z,7Z,10Z,13Z,16Z)/18:1(9Z)); TG(14:0/22:5(4Z,7Z,10Z,13Z,16Z)/20:1(11Z)); TG(14:0/22:5(4Z,7Z,10Z,13Z,16Z)/20:3(5Z,8Z,11Z)); TG(14:0/22:5(4Z,7Z,10Z,13Z,16Z)/22:1(13Z)); TG(14:0/22:5(4Z,7Z,10Z,13Z,16Z)/24:1(15Z)); TG(14:0/22:5(4Z,7Z,10Z,13Z,16Z)/18:2(9Z,12Z)); TG(14:0/22:5(4Z,7Z,10Z,13Z,16Z)/18:3(6Z,9Z,12Z)); TG(14:0/22:5(4Z,7Z,10Z,13Z,16Z)/20:2n6); TG(14:0/22:5(4Z,7Z,10Z,13Z,16Z)/20:3n6); TG(14:0/22:5(4Z,7Z,10Z,13Z,16Z)/20:4(5Z,8Z,11Z,14Z)); TG(14:0/22:5(4Z,7Z,10Z,13Z,16Z)/22:2(13Z,16Z)); TG(14:0/22:5(4Z,7Z,10Z,13Z,16Z)/22:4(7Z,10Z,13Z,16Z)); TG(14:0/22:5(4Z,7Z,10Z,13Z,16Z)/22:5(4Z,7Z,10Z,13Z,16Z)); TG(14:0/22:5(4Z,7Z,10Z,13Z,16Z)/18:3(9Z,12Z,15Z)); TG(14:0/22:5(4Z,7Z,10Z,13Z,16Z)/18:4(6Z,9Z,12Z,15Z)); TG(14:0/22:5(4Z,7Z,10Z,13Z,16Z)/20:4(8Z,11Z,14Z,17Z)); TG(14:0/22:5(4Z,7Z,10Z,13Z,16Z)/20:5(5Z,8Z,11Z,14Z,17Z)); TG(14:0/22:5(4Z,7Z,10Z,13Z,16Z)/22:5(7Z,10Z,13Z,16Z,19Z)); TG(14:0/22:5(4Z,7Z,10Z,13Z,16Z)/22:6(4Z,7Z,10Z,13Z,16Z,19Z)); TG(14:0/22:5(4Z,7Z,10Z,13Z,16Z)/O-18:0); TG(14:0/18:3(9Z,12Z,15Z)/14:0); TG(14:0/18:3(9Z,12Z,15Z)/15:0); TG(14:0/18:3(9Z,12Z,15Z)/16:0); TG(14:0/18:3(9Z,12Z,15Z)/18:0); TG(14:0/18:3(9Z,12Z,15Z)/20:0); TG(14:0/18:3(9Z,12Z,15Z)/22:0); TG(14:0/18:3(9Z,12Z,15Z)/24:0); TG(14:0/18:3(9Z,12Z,15Z)/14:1(9Z)); TG(14:0/18:3(9Z,12Z,15Z)/16:1(9Z)); TG(14:0/18:3(9Z,12Z,15Z)/18:1(11Z)); TG(14:0/18:3(9Z,12Z,15Z)/18:1(9Z)); TG(14:0/18:3(9Z,12Z,15Z)/20:1(11Z)); TG(14:0/18:3(9Z,12Z,15Z)/20:3(5Z,8Z,11Z)); TG(14:0/18:3(9Z,12Z,15Z)/22:1(13Z)); TG(14:0/18:3(9Z,12Z,15Z)/24:1(15Z)); TG(14:0/18:3(9Z,12Z,15Z)/18:2(9Z,12Z)); TG(14:0/18:3(9Z,12Z,15Z)/18:3(6Z,9Z,12Z)); TG(14:0/18:3(9Z,12Z,15Z)/20:2n6); TG(14:0/18:3(9Z,12Z,15Z)/20:3n6); TG(14:0/18:3(9Z,12Z,15Z)/20:4(5Z,8Z,11Z,14Z)); TG(14:0/18:3(9Z,12Z,15Z)/22:2(13Z,16Z)); TG(14:0/18:3(9Z,12Z,15Z)/22:4(7Z,10Z,13Z,16Z)); TG(14:0/18:3(9Z,12Z,15Z)/22:5(4Z,7Z,10Z,13Z,16Z)); TG(14:0/18:3(9Z,12Z,15Z)/18:3(9Z,12Z,15Z)); TG(14:0/18:3(9Z,12Z,15Z)/18:4(6Z,9Z,12Z,15Z)); TG(14:0/18:3(9Z,12Z,15Z)/20:4(8Z,11Z,14Z,17Z)); TG(14:0/18:3(9Z,12Z,15Z)/20:5(5Z,8Z,11Z,14Z,17Z)); TG(14:0/18:3(9Z,12Z,15Z)/22:5(7Z,10Z,13Z,16Z,19Z)); TG(14:0/18:3(9Z,12Z,15Z)/22:6(4Z,7Z,10Z,13Z,16Z,19Z)); TG(14:0/18:3(9Z,12Z,15Z)/O-18:0); TG(14:0/18:4(6Z,9Z,12Z,15Z)/14:0); TG(14:0/18:4(6Z,9Z,12Z,15Z)/15:0); TG(14:0/18:4(6Z,9Z,12Z,15Z)/16:0); TG(14:0/18:4(6Z,9Z,12Z,15Z)/18:0); TG(14:0/18:4(6Z,9Z,12Z,15Z)/20:0); TG(14:0/18:4(6Z,9Z,12Z,15Z)/22:0); TG(14:0/18:4(6Z,9Z,12Z,15Z)/24:0); TG(14:0/18:4(6Z,9Z,12Z,15Z)/14:1(9Z)); TG(14:0/18:4(6Z,9Z,12Z,15Z)/16:1(9Z)); TG(14:0/18:4(6Z,9Z,12Z,15Z)/18:1(11Z)); TG(14:0/18:4(6Z,9Z,12Z,15Z)/18:1(9Z)); TG(14:0/18:4(6Z,9Z,12Z,15Z)/20:1(11Z)); TG(14:0/18:4(6Z,9Z,12Z,15Z)/20:3(5Z,8Z,11Z)); TG(14:0/18:4(6Z,9Z,12Z,15Z)/22:1(13Z)); TG(14:0/18:4(6Z,9Z,12Z,15Z)/24:1(15Z)); TG(14:0/18:4(6Z,9Z,12Z,15Z)/18:2(9Z,12Z)); TG(14:0/18:4(6Z,9Z,12Z,15Z)/18:3(6Z,9Z,12Z)); TG(14:0/18:4(6Z,9Z,12Z,15Z)/20:2n6); TG(14:0/18:4(6Z,9Z,12Z,15Z)/20:3n6); TG(14:0/18:4(6Z,9Z,12Z,15Z)/20:4(5Z,8Z,11Z,14Z)); TG(14:0/18:4(6Z,9Z,12Z,15Z)/22:2(13Z,16Z)); TG(14:0/18:4(6Z,9Z,12Z,15Z)/22:4(7Z,10Z,13Z,16Z)); TG(14:0/18:4(6Z,9Z,12Z,15Z)/22:5(4Z,7Z,10Z,13Z,16Z)); TG(14:0/18:4(6Z,9Z,12Z,15Z)/18:3(9Z,12Z,15Z)); TG(14:0/18:4(6Z,9Z,12Z,15Z)/18:4(6Z,9Z,12Z,15Z)); TG(14:0/18:4(6Z,9Z,12Z,15Z)/20:4(8Z,11Z,14Z,17Z)); TG(14:0/18:4(6Z,9Z,12Z,15Z)/20:5(5Z,8Z,11Z,14Z,17Z)); TG(14:0/18:4(6Z,9Z,12Z,15Z)/22:5(7Z,10Z,13Z,16Z,19Z)); TG(14:0/18:4(6Z,9Z,12Z,15Z)/22:6(4Z,7Z,10Z,13Z,16Z,19Z)); TG(14:0/18:4(6Z,9Z,12Z,15Z)/O-18:0); TG(14:0/20:4(8Z,11Z,14Z,17Z)/14:0); TG(14:0/20:4(8Z,11Z,14Z,17Z)/15:0); TG(14:0/20:4(8Z,11Z,14Z,17Z)/16:0); TG(14:0/20:4(8Z,11Z,14Z,17Z)/18:0); TG(14:0/20:4(8Z,11Z,14Z,17Z)/20:0); TG(14:0/20:4(8Z,11Z,14Z,17Z)/22:0); TG(14:0/20:4(8Z,11Z,14Z,17Z)/24:0); TG(14:0/20:4(8Z,11Z,14Z,17Z)/14:1(9Z)); TG(14:0/20:4(8Z,11Z,14Z,17Z)/16:1(9Z)); TG(14:0/20:4(8Z,11Z,14Z,17Z)/18:1(11Z)); TG(14:0/20:4(8Z,11Z,14Z,17Z)/18:1(9Z)); TG(14:0/20:4(8Z,11Z,14Z,17Z)/20:1(11Z)); TG(14:0/20:4(8Z,11Z,14Z,17Z)/20:3(5Z,8Z,11Z)); TG(14:0/20:4(8Z,11Z,14Z,17Z)/22:1(13Z)); TG(14:0/20:4(8Z,11Z,14Z,17Z)/24:1(15Z)); TG(14:0/20:4(8Z,11Z,14Z,17Z)/18:2(9Z,12Z)); TG(14:0/20:4(8Z,11Z,14Z,17Z)/18:3(6Z,9Z,12Z)); TG(14:0/20:4(8Z,11Z,14Z,17Z)/20:2n6); TG(14:0/20:4(8Z,11Z,14Z,17Z)/20:3n6); TG(14:0/20:4(8Z,11Z,14Z,17Z)/20:4(5Z,8Z,11Z,14Z)); TG(14:0/20:4(8Z,11Z,14Z,17Z)/22:2(13Z,16Z)); TG(14:0/20:4(8Z,11Z,14Z,17Z)/22:4(7Z,10Z,13Z,16Z)); TG(14:0/20:4(8Z,11Z,14Z,17Z)/22:5(4Z,7Z,10Z,13Z,16Z)); TG(14:0/20:4(8Z,11Z,14Z,17Z)/18:3(9Z,12Z,15Z)); TG(14:0/20:4(8Z,11Z,14Z,17Z)/18:4(6Z,9Z,12Z,15Z)); TG(14:0/20:4(8Z,11Z,14Z,17Z)/20:4(8Z,11Z,14Z,17Z)); TG(14:0/20:4(8Z,11Z,14Z,17Z)/20:5(5Z,8Z,11Z,14Z,17Z)); TG(14:0/20:4(8Z,11Z,14Z,17Z)/22:5(7Z,10Z,13Z,16Z,19Z)); TG(14:0/20:4(8Z,11Z,14Z,17Z)/22:6(4Z,7Z,10Z,13Z,16Z,19Z)); TG(14:0/20:4(8Z,11Z,14Z,17Z)/O-18:0); TG(14:0/20:5(5Z,8Z,11Z,14Z,17Z)/14:0); TG(14:0/20:5(5Z,8Z,11Z,14Z,17Z)/15:0); TG(14:0/20:5(5Z,8Z,11Z,14Z,17Z)/16:0); TG(14:0/20:5(5Z,8Z,11Z,14Z,17Z)/18:0); TG(14:0/20:5(5Z,8Z,11Z,14Z,17Z)/20:0); TG(14:0/20:5(5Z,8Z,11Z,14Z,17Z)/22:0); TG(14:0/20:5(5Z,8Z,11Z,14Z,17Z)/24:0); TG(14:0/20:5(5Z,8Z,11Z,14Z,17Z)/14:1(9Z)); TG(14:0/20:5(5Z,8Z,11Z,14Z,17Z)/16:1(9Z)); TG(14:0/20:5(5Z,8Z,11Z,14Z,17Z)/18:1(11Z)); TG(14:0/20:5(5Z,8Z,11Z,14Z,17Z)/18:1(9Z)); TG(14:0/20:5(5Z,8Z,11Z,14Z,17Z)/20:1(11Z)); TG(14:0/20:5(5Z,8Z,11Z,14Z,17Z)/20:3(5Z,8Z,11Z)); TG(14:0/20:5(5Z,8Z,11Z,14Z,17Z)/22:1(13Z)); TG(14:0/20:5(5Z,8Z,11Z,14Z,17Z)/24:1(15Z)); TG(14:0/20:5(5Z,8Z,11Z,14Z,17Z)/18:2(9Z,12Z)); TG(14:0/20:5(5Z,8Z,11Z,14Z,17Z)/18:3(6Z,9Z,12Z)); TG(14:0/20:5(5Z,8Z,11Z,14Z,17Z)/20:2n6); TG(14:0/20:5(5Z,8Z,11Z,14Z,17Z)/20:3n6); TG(14:0/20:5(5Z,8Z,11Z,14Z,17Z)/20:4(5Z,8Z,11Z,14Z)); TG(14:0/20:5(5Z,8Z,11Z,14Z,17Z)/22:2(13Z,16Z)); TG(14:0/20:5(5Z,8Z,11Z,14Z,17Z)/22:4(7Z,10Z,13Z,16Z)); TG(14:0/20:5(5Z,8Z,11Z,14Z,17Z)/22:5(4Z,7Z,10Z,13Z,16Z)); TG(14:0/20:5(5Z,8Z,11Z,14Z,17Z)/18:3(9Z,12Z,15Z)); TG(14:0/20:5(5Z,8Z,11Z,14Z,17Z)/18:4(6Z,9Z,12Z,15Z)); TG(14:0/20:5(5Z,8Z,11Z,14Z,17Z)/20:4(8Z,11Z,14Z,17Z)); TG(14:0/20:5(5Z,8Z,11Z,14Z,17Z)/20:5(5Z,8Z,11Z,14Z,17Z)); TG(14:0/20:5(5Z,8Z,11Z,14Z,17Z)/22:5(7Z,10Z,13Z,16Z,19Z)); TG(14:0/20:5(5Z,8Z,11Z,14Z,17Z)/22:6(4Z,7Z,10Z,13Z,16Z,19Z)); TG(14:0/20:5(5Z,8Z,11Z,14Z,17Z)/O-18:0); TG(14:0/22:5(7Z,10Z,13Z,16Z,19Z)/14:0); TG(14:0/22:5(7Z,10Z,13Z,16Z,19Z)/15:0); TG(14:0/22:5(7Z,10Z,13Z,16Z,19Z)/16:0); TG(14:0/22:5(7Z,10Z,13Z,16Z,19Z)/18:0); TG(14:0/22:5(7Z,10Z,13Z,16Z,19Z)/20:0); TG(14:0/22:5(7Z,10Z,13Z,16Z,19Z)/22:0); TG(14:0/22:5(7Z,10Z,13Z,16Z,19Z)/24:0); TG(14:0/22:5(7Z,10Z,13Z,16Z,19Z)/14:1(9Z))